# Metabolic pathways - Ornithinimicrobium faecis (part 1 of 6)
KEGG pathway ofa01100
Organism: Ornithinimicrobium faecis (Prokaryotes > Bacteria > Actinomycetota > Ornithinimicrobium)
Projected from a reference pathway through KEGG orthologs, so not all of it need apply to this organism.
Class: Pathway map

Pentose phosphate pathway (Pentose phosphate cycle) (module M00004, complete in this genome)
1. beta-D-Glucose 6-phosphate <=> D-Glucono-1,5-lactone 6-phosphate. beta-D-Glucose 6-phosphate + NADP+ <=> D-Glucono-1,5-lactone 6-phosphate + NADPH + H+ (R02736, EC 1.1.1.363, 1.1.1.49). Catalysed by glucose-6-phosphate 1-dehydrogenase: zwf (NF556_11480), NF556_20320, zwf (NF556_20865). Alternatively: beta-D-Glucose 6-phosphate + NAD+ <=> D-Glucono-1,5-lactone 6-phosphate + NADH + H+ (R10907, EC 1.1.1.363). Catalysed by glucose-6-phosphate 1-dehydrogenase: zwf, NF556_20320.
2. D-Glucono-1,5-lactone 6-phosphate <=> 6-Phospho-D-gluconate. D-Glucono-1,5-lactone 6-phosphate + H2O <=> 6-Phospho-D-gluconate (R02035, EC 3.1.1.31). Catalysed by 6-phosphogluconolactonase: NF556_20340.
3. 6-Phospho-D-gluconate <=> D-Ribulose 5-phosphate. 6-Phospho-D-gluconate + NADP+ <=> D-Ribulose 5-phosphate + CO2 + NADPH + H+ (R01528, EC 1.1.1.44). Catalysed by 6-phosphogluconate dehydrogenase: gnd (NF556_00015), gndA (NF556_02690). Alternatively: 6-Phospho-D-gluconate + NAD+ <=> D-Ribulose 5-phosphate + CO2 + NADH + H+ (R10221, EC 1.1.1.343). Catalysed by 6-phosphogluconate dehydrogenase: gnd, gndA.
4. D-Ribulose 5-phosphate <=> D-Xylulose 5-phosphate (R01529, EC 5.1.3.1). Catalysed by ribulose-phosphate 3-epimerase: rpe (NF556_11765).
5. From the product of step 3: D-Ribulose 5-phosphate <=> D-Ribose 5-phosphate. D-Ribose 5-phosphate <=> D-Ribulose 5-phosphate (R01056, EC 5.3.1.6). Catalysed by ribose 5-phosphate isomerase B: NF556_15340.
6. D-Ribose 5-phosphate + D-Xylulose 5-phosphate <=> Sedoheptulose 7-phosphate + D-Glyceraldehyde 3-phosphate. Sedoheptulose 7-phosphate + D-Glyceraldehyde 3-phosphate <=> D-Ribose 5-phosphate + D-Xylulose 5-phosphate (R01641, EC 2.2.1.1). Catalysed by transketolase: tkt (NF556_11465), NF556_16120, NF556_16125.
7. Sedoheptulose 7-phosphate + D-Glyceraldehyde 3-phosphate <=> D-Erythrose 4-phosphate + D-Fructose 6-phosphate (R08575, EC 2.2.1.2). Catalysed by transaldolase: tal (NF556_11470).
8. D-Erythrose 4-phosphate + D-Xylulose 5-phosphate <=> D-Fructose 6-phosphate + D-Glyceraldehyde 3-phosphate. D-Fructose 6-phosphate + D-Glyceraldehyde 3-phosphate <=> D-Erythrose 4-phosphate + D-Xylulose 5-phosphate (R01067, EC 2.2.1.1). Catalysed by transketolase: tkt, NF556_16120, NF556_16125.
9. D-Fructose 6-phosphate <=> alpha-D-Glucose 6-phosphate. alpha-D-Glucose 6-phosphate <=> D-Fructose 6-phosphate (R13199, EC 5.3.1.9). Catalysed by glucose-6-phosphate isomerase: NF556_11475.
10. alpha-D-Glucose 6-phosphate <=> beta-D-Glucose 6-phosphate (R02739, EC 5.1.3.15, 5.3.1.9). Catalysed by glucose-6-phosphate 1-epimerase: NF556_10920; glucose-6-phosphate isomerase: NF556_11475.

Valine/isoleucine biosynthesis, pyruvate => valine / 2-oxobutanoate => isoleucine (module M00019, complete in this genome)
1. Pyruvate <=> (S)-2-Acetolactate. (S)-2-Acetolactate + CO2 <=> 2 Pyruvate (R00226, EC 2.2.1.6). Catalysed by acetolactate synthase I/II/III large subunit: NF556_02645, NF556_05325; acetolactate synthase I/III small subunit: ilvN (NF556_02650).
2. (S)-2-Acetolactate <=> 3-Hydroxy-3-methyl-2-oxobutanoic acid (R05071, EC 1.1.1.86). Catalysed by ketol-acid reductoisomerase: ilvC (NF556_02655), NF556_16980.
3. 3-Hydroxy-3-methyl-2-oxobutanoic acid => (R)-2,3-Dihydroxy-3-methylbutanoate. (R)-2,3-Dihydroxy-3-methylbutanoate + NADP+ <=> 3-Hydroxy-3-methyl-2-oxobutanoic acid + NADPH + H+ (R04440, EC 1.1.1.86). Catalysed by ketol-acid reductoisomerase: ilvC, NF556_16980.
* Alternative to steps 2-3: (S)-2-Acetolactate => (R)-2,3-Dihydroxy-3-methylbutanoate. (R)-2,3-Dihydroxy-3-methylbutanoate + NADP+ <=> (S)-2-Acetolactate + NADPH + H+ (R04439, EC 1.1.1.86). Catalysed by ketol-acid reductoisomerase: ilvC, NF556_16980.
4. (R)-2,3-Dihydroxy-3-methylbutanoate <=> 3-Methyl-2-oxobutanoic acid. (R)-2,3-Dihydroxy-3-methylbutanoate <=> 3-Methyl-2-oxobutanoic acid + H2O (R04441, EC 4.2.1.9). Catalysed by dihydroxy-acid dehydratase: ilvD (NF556_02660).
5. 3-Methyl-2-oxobutanoic acid <=> L-Valine. L-Valine + 2-Oxoglutarate <=> 3-Methyl-2-oxobutanoic acid + L-Glutamate (R01214, EC 2.6.1.42). Catalysed by branched-chain amino acid aminotransferase: NF556_10125, NF556_16975.
6. New starting compound: 2-Oxobutanoate <=> (S)-2-Aceto-2-hydroxybutanoate. Pyruvate + 2-Oxobutanoate <=> (S)-2-Aceto-2-hydroxybutanoate + CO2 (R08648, EC 2.2.1.6). Catalysed by acetolactate synthase I/II/III large subunit: NF556_02645, NF556_05325; acetolactate synthase I/III small subunit: ilvN.
7. (S)-2-Aceto-2-hydroxybutanoate <=> (R)-3-Hydroxy-3-methyl-2-oxopentanoate (R05069, EC 1.1.1.86). Catalysed by ketol-acid reductoisomerase: ilvC, NF556_16980.
8. (R)-3-Hydroxy-3-methyl-2-oxopentanoate => (R)-2,3-Dihydroxy-3-methylpentanoate. (R)-2,3-Dihydroxy-3-methylpentanoate + NADP+ <=> (R)-3-Hydroxy-3-methyl-2-oxopentanoate + NADPH + H+ (R05068, EC 1.1.1.86). Catalysed by ketol-acid reductoisomerase: ilvC, NF556_16980.
9. (R)-2,3-Dihydroxy-3-methylpentanoate <=> (S)-3-Methyl-2-oxopentanoic acid. (R)-2,3-Dihydroxy-3-methylpentanoate <=> (S)-3-Methyl-2-oxopentanoic acid + H2O (R05070, EC 4.2.1.9). Catalysed by dihydroxy-acid dehydratase: ilvD.
10. (S)-3-Methyl-2-oxopentanoic acid <=> L-Isoleucine. L-Isoleucine + 2-Oxoglutarate <=> (S)-3-Methyl-2-oxopentanoic acid + L-Glutamate (R02199, EC 2.6.1.42). Catalysed by branched-chain amino acid aminotransferase: NF556_10125, NF556_16975.

De novo purine biosynthesis, PRPP + glutamine => IMP (module M00048, complete in this genome)
1. 5-Phospho-alpha-D-ribose 1-diphosphate + L-Glutamine <=> 5-Phosphoribosylamine. 5-Phosphoribosylamine + Diphosphate + L-Glutamate <=> L-Glutamine + 5-Phospho-alpha-D-ribose 1-diphosphate + H2O (R01072, EC 2.4.2.14). Catalysed by amidophosphoribosyltransferase: purF (NF556_02415).
2. 5-Phosphoribosylamine <=> 5'-Phosphoribosylglycinamide. ATP + 5-Phosphoribosylamine + Glycine <=> ADP + Orthophosphate + 5'-Phosphoribosylglycinamide (R04144, EC 6.3.4.13). Catalysed by phosphoribosylamine---glycine ligase: purD (NF556_19065).
3. 5'-Phosphoribosylglycinamide <=> 5'-Phosphoribosyl-N-formylglycinamide. 10-Formyltetrahydrofolate + 5'-Phosphoribosylglycinamide <=> Tetrahydrofolate + 5'-Phosphoribosyl-N-formylglycinamide (R04325, EC 2.1.2.2). Catalysed by phosphoribosylglycinamide formyltransferase 1: purN (NF556_14330), NF556_19380.
4. 5'-Phosphoribosyl-N-formylglycinamide <=> 2-(Formamido)-N1-(5'-phosphoribosyl)acetamidine. ATP + 5'-Phosphoribosyl-N-formylglycinamide + L-Glutamine + H2O <=> ADP + Orthophosphate + 2-(Formamido)-N1-(5'-phosphoribosyl)acetamidine + L-Glutamate (R04463, EC 6.3.5.3). Catalysed by phosphoribosylformylglycinamidine synthase: purL (NF556_19075).
5. 2-(Formamido)-N1-(5'-phosphoribosyl)acetamidine <=> Aminoimidazole ribotide. ATP + 2-(Formamido)-N1-(5'-phosphoribosyl)acetamidine <=> ADP + Orthophosphate + Aminoimidazole ribotide (R04208, EC 6.3.3.1). Catalysed by phosphoribosylformylglycinamidine cyclo-ligase: purM (NF556_02420).
6. Aminoimidazole ribotide <=> 5-Carboxyamino-1-(5-phospho-D-ribosyl)imidazole. ATP + Aminoimidazole ribotide + HCO3- <=> ADP + Orthophosphate + 5-Carboxyamino-1-(5-phospho-D-ribosyl)imidazole (R07404, EC 6.3.4.18). Catalysed by 5-(carboxyamino)imidazole ribonucleotide synthase: NF556_05630.
7. 5-Carboxyamino-1-(5-phospho-D-ribosyl)imidazole <=> 1-(5-Phospho-D-ribosyl)-5-amino-4-imidazolecarboxylate (R07405, EC 5.4.99.18). Catalysed by 5-(carboxyamino)imidazole ribonucleotide mutase: purE (NF556_05635).
8. 1-(5-Phospho-D-ribosyl)-5-amino-4-imidazolecarboxylate <=> 1-(5'-Phosphoribosyl)-5-amino-4-(N-succinocarboxamide)-imidazole. ATP + 1-(5-Phospho-D-ribosyl)-5-amino-4-imidazolecarboxylate + L-Aspartate <=> ADP + Orthophosphate + 1-(5'-Phosphoribosyl)-5-amino-4-(N-succinocarboxamide)-imidazole (R04591, EC 6.3.2.6). Catalysed by phosphoribosylaminoimidazole-succinocarboxamide synthase: NF556_19070.
9. 1-(5'-Phosphoribosyl)-5-amino-4-(N-succinocarboxamide)-imidazole <=> 1-(5'-Phosphoribosyl)-5-amino-4-imidazolecarboxamide. 1-(5'-Phosphoribosyl)-5-amino-4-(N-succinocarboxamide)-imidazole <=> Fumarate + 1-(5'-Phosphoribosyl)-5-amino-4-imidazolecarboxamide (R04559, EC 4.3.2.2). Catalysed by adenylosuccinate lyase: purB (NF556_01185).
10. 1-(5'-Phosphoribosyl)-5-amino-4-imidazolecarboxamide <=> 1-(5'-Phosphoribosyl)-5-formamido-4-imidazolecarboxamide. 10-Formyltetrahydrofolate + 1-(5'-Phosphoribosyl)-5-amino-4-imidazolecarboxamide <=> Tetrahydrofolate + 1-(5'-Phosphoribosyl)-5-formamido-4-imidazolecarboxamide (R04560, EC 2.1.2.3). Catalysed by phosphoribosylaminoimidazolecarboxamide formyltransferase / IMP cyclohydrolase: purH (NF556_14325).
11. 1-(5'-Phosphoribosyl)-5-formamido-4-imidazolecarboxamide <=> IMP. IMP + H2O <=> 1-(5'-Phosphoribosyl)-5-formamido-4-imidazolecarboxamide (R01127, EC 3.5.4.10). Catalysed by phosphoribosylaminoimidazolecarboxamide formyltransferase / IMP cyclohydrolase: purH.

Glycolysis (Embden-Meyerhof pathway), glucose => pyruvate (module M00001, complete in this genome)
1. alpha-D-Glucose <=> alpha-D-Glucose 6-phosphate. ATP + alpha-D-Glucose <=> ADP + alpha-D-Glucose 6-phosphate (R01786, EC 2.7.1.2). Catalysed by glucokinase: NF556_06840, NF556_08500, NF556_08505. Alternatively: Polyphosphate + alpha-D-Glucose <=> Polyphosphate + alpha-D-Glucose 6-phosphate (R02189, EC 2.7.1.63). Catalysed by polyphosphate glucokinase: NF556_12200.
2. alpha-D-Glucose 6-phosphate <=> D-Fructose 6-phosphate. Reaction R13199 (NF556_11475), as in step 9 of module M00004.
3. D-Fructose 6-phosphate <=> D-Fructose 1,6-bisphosphate. ATP + D-Fructose 6-phosphate <=> ADP + D-Fructose 1,6-bisphosphate (R00756, EC 2.7.1.11). Catalysed by ATP-dependent phosphofructokinase / diphosphate-dependent phosphofructokinase: NF556_15015, NF556_20450.
4. D-Fructose 1,6-bisphosphate <=> Glycerone phosphate + D-Glyceraldehyde 3-phosphate (R01068, EC 4.1.2.13). Catalysed by fructose-bisphosphate aldolase, class II: fbaA (NF556_19190).
5. Glycerone phosphate <=> D-Glyceraldehyde 3-phosphate. D-Glyceraldehyde 3-phosphate <=> Glycerone phosphate (R01015, EC 5.3.1.1). Catalysed by triosephosphate isomerase (TIM): tpiA (NF556_11500).
6. D-Glyceraldehyde 3-phosphate <=> 3-Phospho-D-glyceroyl phosphate. D-Glyceraldehyde 3-phosphate + Orthophosphate + NAD+ <=> 3-Phospho-D-glyceroyl phosphate + NADH + H+ (R01061, EC 1.2.1.12). Catalysed by glyceraldehyde 3-phosphate dehydrogenase (phosphorylating): gap (NF556_11510).
7. 3-Phospho-D-glyceroyl phosphate <=> 3-Phospho-D-glycerate. ATP + 3-Phospho-D-glycerate <=> ADP + 3-Phospho-D-glyceroyl phosphate (R01512, EC 2.7.2.3). Catalysed by phosphoglycerate kinase: NF556_11505.
8. 3-Phospho-D-glycerate <=> 2-Phospho-D-glycerate. 2-Phospho-D-glycerate <=> 3-Phospho-D-glycerate (R01518, EC 5.4.2.12). Catalysed by 2,3-bisphosphoglycerate-independent phosphoglycerate mutase: gpmI (NF556_03455).
9. 2-Phospho-D-glycerate <=> Phosphoenolpyruvate. 2-Phospho-D-glycerate <=> Phosphoenolpyruvate + H2O (R00658, EC 4.2.1.11). Catalysed by enolase 1/2/3: eno (NF556_17805).
10. Phosphoenolpyruvate <=> Pyruvate. ATP + Pyruvate <=> ADP + Phosphoenolpyruvate (R00200, EC 2.7.1.40). Catalysed by pyruvate kinase: pyk (NF556_11705).

Histidine biosynthesis, PRPP => histidine (module M00026, complete in this genome)
1. 5-Phospho-alpha-D-ribose 1-diphosphate <=> 1-(5-Phospho-D-ribosyl)-ATP. 1-(5-Phospho-D-ribosyl)-ATP + Diphosphate <=> ATP + 5-Phospho-alpha-D-ribose 1-diphosphate (R01071, EC 2.4.2.17). Catalysed by ATP phosphoribosyltransferase: hisG (NF556_10405).
2. 1-(5-Phospho-D-ribosyl)-ATP <=> Phosphoribosyl-AMP. 1-(5-Phospho-D-ribosyl)-ATP + H2O <=> Phosphoribosyl-AMP + Diphosphate (R04035, EC 3.6.1.31). Catalysed by phosphoribosyl-AMP cyclohydrolase / phosphoribosyl-ATP pyrophosphohydrolase: hisIE (NF556_10440).
3. Phosphoribosyl-AMP <=> 5-(5-Phospho-D-ribosylaminoformimino)-1-(5-phosphoribosyl)-imidazole-4-carboxamide. Phosphoribosyl-AMP + H2O <=> 5-(5-Phospho-D-ribosylaminoformimino)-1-(5-phosphoribosyl)-imidazole-4-carboxamide (R04037, EC 3.5.4.19). Catalysed by phosphoribosyl-AMP cyclohydrolase / phosphoribosyl-ATP pyrophosphohydrolase: hisIE.
4. 5-(5-Phospho-D-ribosylaminoformimino)-1-(5-phosphoribosyl)-imidazole-4-carboxamide <=> N-(5'-Phospho-D-1'-ribulosylformimino)-5-amino-1-(5''-phospho-D-ribosyl)-4-imidazolecarboxamide (R04640, EC 5.3.1.16). Catalysed by phosphoribosylformimino-5-aminoimidazole carboxamide ribotide isomerase: hisA (NF556_10430); phosphoribosyl isomerase A: NF556_12170.
5. N-(5'-Phospho-D-1'-ribulosylformimino)-5-amino-1-(5''-phospho-D-ribosyl)-4-imidazolecarboxamide <=> D-erythro-1-(Imidazol-4-yl)glycerol 3-phosphate. N-(5'-Phospho-D-1'-ribulosylformimino)-5-amino-1-(5''-phospho-D-ribosyl)-4-imidazolecarboxamide + L-Glutamine <=> D-erythro-1-(Imidazol-4-yl)glycerol 3-phosphate + 1-(5'-Phosphoribosyl)-5-amino-4-imidazolecarboxamide + L-Glutamate (R04558, EC 4.3.2.10). Catalysed by imidazole glycerol-phosphate synthase subunit HisF: hisF (NF556_10435); imidazole glycerol-phosphate synthase subunit HisH: hisH (NF556_10425).
6. D-erythro-1-(Imidazol-4-yl)glycerol 3-phosphate <=> 3-(Imidazol-4-yl)-2-oxopropyl phosphate. D-erythro-1-(Imidazol-4-yl)glycerol 3-phosphate <=> 3-(Imidazol-4-yl)-2-oxopropyl phosphate + H2O (R03457, EC 4.2.1.19). Catalysed by imidazoleglycerol-phosphate dehydratase / histidinol-phosphatase: hisB (NF556_10420).
7. 3-(Imidazol-4-yl)-2-oxopropyl phosphate <=> L-Histidinol phosphate. L-Histidinol phosphate + 2-Oxoglutarate <=> 3-(Imidazol-4-yl)-2-oxopropyl phosphate + L-Glutamate (R03243, EC 2.6.1.9). Catalysed by histidinol-phosphate aminotransferase: hisC (NF556_01390), hisC (NF556_10415).
8. L-Histidinol phosphate <=> L-Histidinol. L-Histidinol phosphate + H2O <=> L-Histidinol + Orthophosphate (R03013, EC 3.1.3.15). Catalysed by imidazoleglycerol-phosphate dehydratase / histidinol-phosphatase: hisB; histidinol-phosphatase: NF556_14550.
9. L-Histidinol <=> L-Histidinal. L-Histidinol + NAD+ <=> L-Histidinal + NADH + H+ (R03012, EC 1.1.1.23). Catalysed by histidinol dehydrogenase: hisD (NF556_10410).
10. L-Histidinal <=> L-Histidine. L-Histidinal + H2O + NAD+ <=> L-Histidine + NADH + H+ (R01163, EC 1.1.1.23). Catalysed by histidinol dehydrogenase: hisD.

Cobalamin biosynthesis, cobyrinate a,c-diamide => cobalamin (module M00122, complete in this genome)
1. Cob(II)yrinate a,c diamide <=> Adenosyl cobyrinate a,c diamide. 2 ATP + 2 Cob(II)yrinate a,c diamide + [Reduced NADPH---hemoprotein reductase] <=> 2 Triphosphate + 2 Adenosyl cobyrinate a,c diamide + [Oxidized NADPH---hemoprotein reductase] (R12184, EC 2.5.1.17). Catalysed by cob(I)alamin adenosyltransferase: NF556_17265; cob(I)alamin adenosyltransferase: cobO (NF556_06605).
2. Adenosyl cobyrinate a,c diamide <=> Adenosyl cobyrinate hexaamide. Adenosyl cobyrinate a,c diamide + 4 L-Glutamine + 4 ATP + 4 H2O <=> Adenosyl cobyrinate hexaamide + 4 L-Glutamate + 4 Orthophosphate + 4 ADP (R05225, EC 6.3.5.10). Catalysed by adenosylcobyric acid synthase: NF556_06610.
3. Adenosyl cobyrinate hexaamide <=> Adenosyl cobinamide. ATP + Adenosyl cobyrinate hexaamide + (R)-1-Aminopropan-2-ol <=> ADP + Orthophosphate + Adenosyl cobinamide (R07302, EC 6.3.1.10). Catalysed by adenosylcobinamide-phosphate synthase: cbiB (NF556_06615).
4. Adenosyl cobinamide <=> Adenosyl cobinamide phosphate. Adenosyl cobinamide + ATP <=> Adenosyl cobinamide phosphate + ADP (R05221, EC 2.7.1.156). Catalysed by adenosylcobinamide kinase / adenosylcobinamide-phosphate guanylyltransferase: NF556_04910, NF556_08320. Alternatively: Adenosyl cobinamide + GTP <=> Adenosyl cobinamide phosphate + GDP (R06558, EC 2.7.1.156). Catalysed by adenosylcobinamide kinase / adenosylcobinamide-phosphate guanylyltransferase: NF556_04910, NF556_08320.
* Alternative to steps 3-4: Adenosyl cobyrinate hexaamide <=> Adenosyl cobinamide phosphate. Adenosyl cobyrinate hexaamide + D-1-Aminopropan-2-ol O-phosphate + ATP <=> Adenosyl cobinamide phosphate + ADP + Orthophosphate (R06529, EC 6.3.1.10). Catalysed by adenosylcobinamide-phosphate synthase: cbiB.
5. Adenosyl cobinamide phosphate <=> Adenosine-GDP-cobinamide. Adenosyl cobinamide phosphate + GTP <=> Adenosine-GDP-cobinamide + Diphosphate (R05222, EC 2.7.7.62). Catalysed by adenosylcobinamide kinase / adenosylcobinamide-phosphate guanylyltransferase: NF556_04910, NF556_08320.
6. New starting compound: Dimethylbenzimidazole <=> N1-(5-Phospho-alpha-D-ribosyl)-5,6-dimethylbenzimidazole. Nicotinate D-ribonucleotide + Dimethylbenzimidazole <=> Nicotinate + N1-(5-Phospho-alpha-D-ribosyl)-5,6-dimethylbenzimidazole + H+ (R04148, EC 2.4.2.21). Catalysed by nicotinate-nucleotide--dimethylbenzimidazole phosphoribosyltransferase: cobT (NF556_04920).
7. N1-(5-Phospho-alpha-D-ribosyl)-5,6-dimethylbenzimidazole <=> alpha-Ribazole. N1-(5-Phospho-alpha-D-ribosyl)-5,6-dimethylbenzimidazole + H2O <=> alpha-Ribazole + Orthophosphate (R04594, EC 3.1.3.73). Catalysed by ribonuclease H / adenosylcobalamin/alpha-ribazole phosphatase: NF556_12325.
8. Adenosine-GDP-cobinamide + alpha-Ribazole <=> Cobamide coenzyme. Cobamide coenzyme + GMP <=> Adenosine-GDP-cobinamide + alpha-Ribazole (R05223, EC 2.7.8.26). Catalysed by adenosylcobinamide-GDP ribazoletransferase: NF556_04915.

Gluconeogenesis, oxaloacetate => fructose-6P (module M00003, complete in this genome)
1. Oxaloacetate <=> Phosphoenolpyruvate. GTP + Oxaloacetate <=> GDP + Phosphoenolpyruvate + CO2 (R00431, EC 4.1.1.32). Catalysed by phosphoenolpyruvate carboxykinase (GTP): NF556_01905. Alternatively: ITP + Oxaloacetate <=> IDP + Phosphoenolpyruvate + CO2 (R00726, EC 4.1.1.32). Catalysed by phosphoenolpyruvate carboxykinase (GTP): NF556_01905.
2. Phosphoenolpyruvate <=> 2-Phospho-D-glycerate. Reaction R00658 (eno), as in step 9 of module M00001.
3. 2-Phospho-D-glycerate <=> 3-Phospho-D-glycerate. Reaction R01518 (gpmI), as in step 8 of module M00001.
4. 3-Phospho-D-glycerate <=> 3-Phospho-D-glyceroyl phosphate. Reaction R01512 (NF556_11505), as in step 7 of module M00001.
5. 3-Phospho-D-glyceroyl phosphate <=> D-Glyceraldehyde 3-phosphate. Reaction R01061 (gap), as in step 6 of module M00001.
6. D-Glyceraldehyde 3-phosphate <=> Glycerone phosphate. Reaction R01015 (tpiA), as in step 5 of module M00001.
7. Glycerone phosphate + D-Glyceraldehyde 3-phosphate <=> D-Fructose 1,6-bisphosphate. Reaction R01068 (fbaA), as in step 4 of module M00001.
8. D-Fructose 1,6-bisphosphate <=> D-Fructose 6-phosphate. D-Fructose 1,6-bisphosphate + H2O <=> D-Fructose 6-phosphate + Orthophosphate (R00762, EC 3.1.3.11). Catalysed by fructose-1,6-bisphosphatase II: glpX (NF556_04740).

Methionine biosynthesis, aspartate => homoserine => methionine (module M00017, complete in this genome)
1. L-Aspartate <=> 4-Phospho-L-aspartate. ATP + L-Aspartate <=> ADP + 4-Phospho-L-aspartate (R00480, EC 2.7.2.4). Catalysed by aspartate kinase: NF556_12240, NF556_14695.
2. 4-Phospho-L-aspartate <=> L-Aspartate 4-semialdehyde. L-Aspartate 4-semialdehyde + Orthophosphate + NADP+ <=> 4-Phospho-L-aspartate + NADPH + H+ (R02291, EC 1.2.1.11). Catalysed by aspartate-semialdehyde dehydrogenase: NF556_14700.
3. L-Aspartate 4-semialdehyde <=> L-Homoserine. L-Homoserine + NAD+ <=> L-Aspartate 4-semialdehyde + NADH + H+ (R01773, EC 1.1.1.3). Catalysed by homoserine dehydrogenase: NF556_17375. Alternatively: L-Homoserine + NADP+ <=> L-Aspartate 4-semialdehyde + NADPH + H+ (R01775, EC 1.1.1.3). Catalysed by homoserine dehydrogenase: NF556_17375.
4. L-Homoserine <=> O-Succinyl-L-homoserine. Succinyl-CoA + L-Homoserine <=> CoA + O-Succinyl-L-homoserine (R01777, EC 2.3.1.46). Catalysed by homoserine O-acetyltransferase/O-succinyltransferase: NF556_01170, NF556_02545.
5. O-Succinyl-L-homoserine <=> L-Cystathionine. O-Succinyl-L-homoserine + L-Cysteine <=> L-Cystathionine + Succinate (R03260, EC 2.5.1.48). Catalysed by cystathionine gamma-synthase: metB (NF556_08025), NF556_12315, NF556_20255.
6. From the product of step 3: L-Homoserine <=> O-Phospho-L-homoserine. ATP + L-Homoserine <=> ADP + O-Phospho-L-homoserine (R01771, EC 2.7.1.39). Catalysed by homoserine kinase: thrB (NF556_15945).
7. O-Phospho-L-homoserine <=> L-Cystathionine. Reaction R13363. No gene is listed for this step.
8. L-Cystathionine <=> L-Homocysteine. L-Cystathionine + H2O <=> L-Homocysteine + Ammonia + Pyruvate (R01286, EC 4.4.1.13). Catalysed by cysteine-S-conjugate beta-lyase: NF556_01870.
9. L-Homocysteine <=> L-Methionine. 5-Methyltetrahydrofolate + L-Homocysteine <=> Tetrahydrofolate + L-Methionine (R00946, EC 2.1.1.13). Catalysed by 5-methyltetrahydrofolate--homocysteine methyltransferase: metH (NF556_03280).

Heme biosynthesis, bacteria, glutamyl-tRNA => coproporphyrin III => heme (module M00926, complete in this genome)
1. L-Glutamyl-tRNA(Glu) <=> (S)-4-Amino-5-oxopentanoate. L-Glutamyl-tRNA(Glu) + NADPH + H+ <=> (S)-4-Amino-5-oxopentanoate + tRNA(Glu) + NADP+ (R04109, EC 1.2.1.70). Catalysed by glutamyl-tRNA reductase: NF556_18520.
2. (S)-4-Amino-5-oxopentanoate <=> 5-Aminolevulinate. 5-Aminolevulinate <=> (S)-4-Amino-5-oxopentanoate (R02272, EC 5.4.3.8). Catalysed by glutamate-1-semialdehyde 2,1-aminomutase: NF556_00225, hemL (NF556_18490).
3. 5-Aminolevulinate <=> Porphobilinogen. 2 5-Aminolevulinate <=> Porphobilinogen + 2 H2O (R00036, EC 4.2.1.24). Catalysed by porphobilinogen synthase: hemB (NF556_18505).
4. Porphobilinogen <=> Hydroxymethylbilane. 4 Porphobilinogen + H2O <=> Hydroxymethylbilane + 4 Ammonia (R00084, EC 2.5.1.61). Catalysed by hydroxymethylbilane synthase: hemC (NF556_18515).
5. Hydroxymethylbilane <=> Uroporphyrinogen III. Hydroxymethylbilane <=> Uroporphyrinogen III + H2O (R03165, EC 4.2.1.75). Catalysed by uroporphyrinogen III methyltransferase / synthase: NF556_18510.
6. Uroporphyrinogen III <=> Coproporphyrinogen III. Uroporphyrinogen III <=> Coproporphyrinogen III + 4 CO2 (R03197, EC 4.1.1.37). Catalysed by uroporphyrinogen decarboxylase: hemE (NF556_09530).
7. Coproporphyrinogen III <=> Coproporphyrin III. Coproporphyrinogen III + 3 Oxygen <=> Coproporphyrin III + 3 Hydrogen peroxide (R04178, EC 1.3.3.15). Catalysed by protoporphyrinogen/coproporphyrinogen III oxidase: hemG (NF556_09555).
8. Coproporphyrin III <=> Fe-coproporphyrin III. Fe-coproporphyrin III + 2 H+ <=> Coproporphyrin III + Fe2+ (R11329, EC 4.99.1.9). Catalysed by protoporphyrin/coproporphyrin ferrochelatase: NF556_08965.
9. Fe-coproporphyrin III <=> Heme. Fe-coproporphyrin III + 2 Hydrogen peroxide <=> Heme + 2 CO2 + 4 H2O (R11522, EC 1.3.98.5). Catalysed by hydrogen peroxide-dependent heme synthase: NF556_09560.

Citrate cycle, first carbon oxidation, oxaloacetate => 2-oxoglutarate (module M00010, complete in this genome)
1. Oxaloacetate + Acetyl-CoA <=> Citrate. Citrate + CoA <=> Acetyl-CoA + H2O + Oxaloacetate (R00351, EC 2.3.3.1). Catalysed by citrate synthase: NF556_05035, NF556_13180, NF556_13185.
2. Citrate <=> Isocitrate. Citrate <=> cis-Aconitate + H2O (R01325, EC 4.2.1.3). Catalysed by aconitate hydratase A / 2-methylisocitrate dehydratase: NF556_09035. Then: Isocitrate <=> cis-Aconitate + H2O (R01900, EC 4.2.1.3). Catalysed by aconitate hydratase A / 2-methylisocitrate dehydratase: NF556_09035. Alternatively: Citrate <=> Isocitrate (R01324, EC 4.2.1.3). Catalysed by aconitate hydratase A / 2-methylisocitrate dehydratase: NF556_09035.
3. Isocitrate <=> 2-Oxoglutarate. Isocitrate + NADP+ <=> Oxalosuccinate + NADPH + H+ (R01899, EC 1.1.1.42). Catalysed by isocitrate dehydrogenase: NF556_14300. Then: Oxalosuccinate <=> 2-Oxoglutarate + CO2 (R00268, EC 1.1.1.42). Catalysed by isocitrate dehydrogenase: NF556_14300. Alternatively: Isocitrate + NADP+ <=> 2-Oxoglutarate + CO2 + NADPH + H+ (R00267, EC 1.1.1.42). Catalysed by isocitrate dehydrogenase: NF556_14300.

UDP-MurNAc biosynthesis, Fru-6P => UDP-MurNAc (module M00995, complete in this genome)
1. D-Fructose 6-phosphate <=> D-Glucosamine 6-phosphate. L-Glutamine + D-Fructose 6-phosphate <=> L-Glutamate + D-Glucosamine 6-phosphate (R00768, EC 2.6.1.16). Catalysed by glutamine---fructose-6-phosphate transaminase (isomerizing): glmS (NF556_17530).
2. D-Glucosamine 6-phosphate <=> alpha-D-Glucosamine 1-phosphate. alpha-D-Glucosamine 1-phosphate <=> D-Glucosamine 6-phosphate (R02060, EC 5.4.2.10). Catalysed by phosphoglucosamine mutase: glmM (NF556_04700).
3. alpha-D-Glucosamine 1-phosphate <=> N-Acetyl-alpha-D-glucosamine 1-phosphate. Acetyl-CoA + alpha-D-Glucosamine 1-phosphate <=> CoA + N-Acetyl-alpha-D-glucosamine 1-phosphate (R05332, EC 2.3.1.157). Catalysed by bifunctional UDP-N-acetylglucosamine pyrophosphorylase / glucosamine-1-phosphate N-acetyltransferase: glmU (NF556_17960).
4. N-Acetyl-alpha-D-glucosamine 1-phosphate <=> UDP-N-acetyl-alpha-D-glucosamine. UTP + N-Acetyl-alpha-D-glucosamine 1-phosphate <=> Diphosphate + UDP-N-acetyl-alpha-D-glucosamine (R00416, EC 2.7.7.23). Catalysed by bifunctional UDP-N-acetylglucosamine pyrophosphorylase / glucosamine-1-phosphate N-acetyltransferase: glmU.
5. UDP-N-acetyl-alpha-D-glucosamine <=> UDP-N-acetyl-3-(1-carboxyvinyl)-D-glucosamine. Phosphoenolpyruvate + UDP-N-acetyl-alpha-D-glucosamine <=> UDP-N-acetyl-3-(1-carboxyvinyl)-D-glucosamine + Orthophosphate (R00660, EC 2.5.1.7). Catalysed by UDP-N-acetylglucosamine 1-carboxyvinyltransferase: murA (NF556_03145), NF556_09510.
6. UDP-N-acetyl-3-(1-carboxyvinyl)-D-glucosamine <=> UDP-N-acetylmuramate. UDP-N-acetylmuramate + NAD+ <=> UDP-N-acetyl-3-(1-carboxyvinyl)-D-glucosamine + NADH + H+ (R03191, EC 1.3.1.98). Catalysed by UDP-N-acetylmuramate dehydrogenase: NF556_04295. Alternatively: UDP-N-acetylmuramate + NADP+ <=> UDP-N-acetyl-3-(1-carboxyvinyl)-D-glucosamine + NADPH + H+ (R03192, EC 1.3.1.98). Catalysed by UDP-N-acetylmuramate dehydrogenase: NF556_04295.

Citrate cycle, second carbon oxidation, 2-oxoglutarate => oxaloacetate (module M00011, complete in this genome)
1. 2-Oxoglutarate + Enzyme N6-(lipoyl)lysine => [Dihydrolipoyllysine-residue succinyltransferase] S-succinyldihydrolipoyllysine. 2-Oxoglutarate + Thiamin diphosphate <=> 3-Carboxy-1-hydroxypropyl-ThPP + CO2 (R00621, EC 1.2.4.2). Catalysed by multifunctional 2-oxoglutarate metabolism enzyme: NF556_17425. Then: 3-Carboxy-1-hydroxypropyl-ThPP + Enzyme N6-(lipoyl)lysine <=> [Dihydrolipoyllysine-residue succinyltransferase] S-succinyldihydrolipoyllysine + Thiamin diphosphate (R03316, EC 1.2.4.2). Catalysed by multifunctional 2-oxoglutarate metabolism enzyme: NF556_17425. Alternatively: 2-Oxoglutarate + Enzyme N6-(lipoyl)lysine <=> [Dihydrolipoyllysine-residue succinyltransferase] S-succinyldihydrolipoyllysine + CO2 (R01700, EC 1.2.4.2). Catalysed by multifunctional 2-oxoglutarate metabolism enzyme: NF556_17425.
2. [Dihydrolipoyllysine-residue succinyltransferase] S-succinyldihydrolipoyllysine => Succinyl-CoA + Enzyme N6-(dihydrolipoyl)lysine. Succinyl-CoA + Enzyme N6-(dihydrolipoyl)lysine <=> CoA + [Dihydrolipoyllysine-residue succinyltransferase] S-succinyldihydrolipoyllysine (R02570, EC 2.3.1.61). Catalysed by multifunctional 2-oxoglutarate metabolism enzyme: NF556_17425.
3. Enzyme N6-(dihydrolipoyl)lysine <=> Enzyme N6-(lipoyl)lysine. Enzyme N6-(dihydrolipoyl)lysine + NAD+ <=> Enzyme N6-(lipoyl)lysine + NADH + H+ (R07618, EC 1.8.1.4). Catalysed by dihydrolipoyl dehydrogenase: lpdA (NF556_02620), lpdA (NF556_08255).
* Alternative to steps 1-2: 2-Oxoglutarate <=> Succinyl-CoA. 2 Reduced ferredoxin + Succinyl-CoA + CO2 + 2 H+ <=> 2 Oxidized ferredoxin + 2-Oxoglutarate + CoA (R01197, EC 1.2.7.11, 1.2.7.3). Catalysed by 2-oxoglutarate/2-oxoacid ferredoxin oxidoreductase subunit alpha: NF556_04055; 2-oxoglutarate/2-oxoacid ferredoxin oxidoreductase subunit beta: NF556_04050.
4. Succinyl-CoA <=> Succinate. ATP + Succinate + CoA <=> ADP + Orthophosphate + Succinyl-CoA (R00405, EC 6.2.1.5). Catalysed by succinyl-CoA synthetase alpha subunit: sucD (NF556_14340); succinyl-CoA synthetase beta subunit: sucC (NF556_14345).
5. Succinate <=> Fumarate. Quinone + Succinate <=> Hydroquinone + Fumarate (R02164, EC 1.3.5.1). Catalysed by succinate dehydrogenase flavoprotein subunit: NF556_18050; succinate dehydrogenase iron-sulfur subunit: NF556_18045.
6. Fumarate <=> (S)-Malate. (S)-Malate <=> Fumarate + H2O (R01082, EC 4.2.1.2). Catalysed by fumarate hydratase, class I: NF556_04710; fumarate hydratase, class II: NF556_17540.
7. (S)-Malate <=> Oxaloacetate. (S)-Malate + NAD+ <=> Oxaloacetate + NADH + H+ (R00342, EC 1.1.1.37). Catalysed by malate dehydrogenase: NF556_14305.

Glyoxylate cycle (module M00012, complete in this genome)
1. Acetyl-CoA + Oxaloacetate <=> Citrate. Reaction R00351 (NF556_05035, NF556_13180, NF556_13185), as in step 1 of module M00010.
2. Citrate <=> cis-Aconitate. Reaction R01325 (NF556_09035), as in step 2 of module M00010.
3. cis-Aconitate <=> Isocitrate. Reaction R01900 (NF556_09035), as in step 2 of module M00010.
4. Isocitrate <=> Glyoxylate. Isocitrate <=> Succinate + Glyoxylate (R00479, EC 4.1.3.1). Catalysed by isocitrate/methylisocitrate lyase: aceA (NF556_17595).
5. Acetyl-CoA + Glyoxylate <=> (S)-Malate. (S)-Malate + CoA <=> Acetyl-CoA + H2O + Glyoxylate (R00472, EC 2.3.3.9). Catalysed by malate synthase: aceB (NF556_03200), aceB (NF556_17590).
6. (S)-Malate <=> Oxaloacetate. Reaction R00342 (NF556_14305), as in step 7 of module M00011.

Purine degradation, xanthine => urea (module M00546, complete in this genome)
1. Xanthine <=> Urate. Xanthine + NAD+ + H2O <=> Urate + NADH + H+ (R02103, EC 1.17.1.4). Catalysed by xanthine dehydrogenase small subunit: NF556_05005; xanthine dehydrogenase large subunit: xdhB (NF556_05010).
2. Urate <=> 5-Hydroxyisourate. Urate + Oxygen + H2O <=> 5-Hydroxyisourate + Hydrogen peroxide (R02106, EC 1.7.3.3). Catalysed by urate oxidase: pucL (NF556_03215).
3. 5-Hydroxyisourate <=> 5-Hydroxy-2-oxo-4-ureido-2,5-dihydro-1H-imidazole-5-carboxylate. 5-Hydroxyisourate + H2O <=> 5-Hydroxy-2-oxo-4-ureido-2,5-dihydro-1H-imidazole-5-carboxylate (R06601, EC 3.5.2.17). Catalysed by 5-hydroxyisourate hydrolase: uraH (NF556_03210).
4. 5-Hydroxy-2-oxo-4-ureido-2,5-dihydro-1H-imidazole-5-carboxylate <=> (S)-Allantoin. 5-Hydroxy-2-oxo-4-ureido-2,5-dihydro-1H-imidazole-5-carboxylate <=> (S)-Allantoin + CO2 (R06604, EC 4.1.1.97). Catalysed by 2-oxo-4-hydroxy-4-carboxy-5-ureidoimidazoline decarboxylase: uraD (NF556_03205).
5. (S)-Allantoin <=> Allantoate. (S)-Allantoin + H2O <=> Allantoate (R02425, EC 3.5.2.5). Catalysed by allantoinase: NF556_00195, allB (NF556_03235).
6. Allantoate <=> Urea. Allantoate + H2O <=> (S)-Ureidoglycolate + Urea (R02422, EC 3.5.3.4). Catalysed by allantoicase: alc (NF556_03240).

Adenine ribonucleotide degradation, AMP => Urate (module M00958, complete in this genome)
1. AMP <=> IMP. Reaction R00181. No gene is listed for this step.
2. IMP <=> Inosine. IMP + H2O <=> Inosine + Orthophosphate (R01126, EC 3.1.3.5). Catalysed by 5'-nucleotidase: NF556_00650; 5'-nucleotidase: NF556_19310; 5'/3'-nucleotidase: NF556_00545.
3. From the substrate of step 1: AMP <=> Adenosine. AMP + H2O <=> Adenosine + Orthophosphate (R00183, EC 3.1.3.5). Catalysed by 5'-nucleotidase: NF556_00650; 5'-nucleotidase: NF556_19310; 5'/3'-nucleotidase: NF556_00545.
4. Adenosine <=> Inosine. Adenosine + H2O <=> Inosine + Ammonia (R01560, EC 3.5.4.4). Catalysed by adenosine deaminase: NF556_04305, NF556_14170; purine-nucleoside/S-methyl-5'-thioadenosine phosphorylase / adenosine deaminase: pgeF (NF556_07575).
5. Inosine <=> Hypoxanthine. Inosine + Orthophosphate <=> Hypoxanthine + alpha-D-Ribose 1-phosphate (R01863, EC 2.4.2.1). Catalysed by purine-nucleoside phosphorylase: NF556_14100; purine-nucleoside phosphorylase: deoD (NF556_01140); purine-nucleoside/S-methyl-5'-thioadenosine phosphorylase / adenosine deaminase: pgeF.
6. Hypoxanthine <=> Xanthine. Hypoxanthine + NAD+ + H2O <=> Xanthine + NADH + H+ (R01768, EC 1.17.1.4). Catalysed by xanthine dehydrogenase small subunit: NF556_05005; xanthine dehydrogenase large subunit: xdhB.
7. Xanthine <=> Urate. Reaction R02103 (NF556_05005, xdhB), as in step 1 of module M00546.

Guanine ribonucleotide biosynthesis, IMP => GDP,GTP (module M00050, complete in this genome)
1. IMP <=> Xanthosine 5'-phosphate. IMP + NAD+ + H2O <=> Xanthosine 5'-phosphate + NADH + H+ (R01130, EC 1.1.1.205). Catalysed by IMP dehydrogenase: NF556_14440, guaB (NF556_14450).
2. Xanthosine 5'-phosphate <=> GMP. ATP + Xanthosine 5'-phosphate + Ammonia <=> AMP + Diphosphate + GMP (R01230, EC 6.3.5.2). Catalysed by GMP synthase (glutamine-hydrolysing): guaA (NF556_14420). Alternatively: ATP + Xanthosine 5'-phosphate + L-Glutamine + H2O <=> AMP + Diphosphate + GMP + L-Glutamate (R01231, EC 6.3.5.2). Catalysed by GMP synthase (glutamine-hydrolysing): guaA.
3. GMP <=> GDP. ATP + GMP <=> ADP + GDP (R00332, EC 2.7.4.8). Catalysed by guanylate kinase: gmk (NF556_11820).
4. GDP <=> GTP. ATP + GDP <=> ADP + GTP (R00330, EC 2.7.4.6). Catalysed by nucleoside-diphosphate kinase: ndk (NF556_15025).

Pyrimidine ribonucleotide biosynthesis, UMP => UDP/UTP,CDP/CTP (module M00052, complete in this genome)
1. UMP <=> UDP. ATP + UMP <=> ADP + UDP (R00158, EC 2.7.4.22). Catalysed by uridylate kinase: pyrH (NF556_13235).
2. UDP <=> UTP. ATP + UDP <=> ADP + UTP (R00156, EC 2.7.4.6). Catalysed by nucleoside-diphosphate kinase: ndk.
3. UTP <=> CTP. ATP + UTP + Ammonia <=> ADP + Orthophosphate + CTP (R00571, EC 6.3.4.2). Catalysed by CTP synthase: NF556_12015. Alternatively: ATP + UTP + L-Glutamine + H2O <=> ADP + Orthophosphate + CTP + L-Glutamate (R00573, EC 6.3.4.2). Catalysed by CTP synthase: NF556_12015.
4. CTP <=> CDP. ATP + CDP <=> ADP + CTP (R00570, EC 2.7.4.6). Catalysed by nucleoside-diphosphate kinase: ndk.

Ectoine biosynthesis, aspartate => ectoine (module M00033, complete in this genome)
1. L-Aspartate <=> 4-Phospho-L-aspartate. Reaction R00480 (NF556_12240, NF556_14695), as in step 1 of module M00017.
2. 4-Phospho-L-aspartate <=> L-Aspartate 4-semialdehyde. Reaction R02291 (NF556_14700), as in step 2 of module M00017.
3. L-Aspartate 4-semialdehyde <=> L-2,4-Diaminobutanoate. L-Glutamate + L-Aspartate 4-semialdehyde <=> 2-Oxoglutarate + L-2,4-Diaminobutanoate (R06977, EC 2.6.1.76). Catalysed by diaminobutyrate-2-oxoglutarate transaminase: ectB (NF556_12230).
4. L-2,4-Diaminobutanoate <=> N(gamma)-Acetyldiaminobutyrate. L-2,4-Diaminobutanoate + Acetyl-CoA <=> N(gamma)-Acetyldiaminobutyrate + CoA (R06978, EC 2.3.1.178). Catalysed by L-2,4-diaminobutyric acid acetyltransferase: ectA (NF556_12235).
5. N(gamma)-Acetyldiaminobutyrate <=> Ectoine. N(gamma)-Acetyldiaminobutyrate <=> H2O + Ectoine (R06979, EC 4.2.1.108). Catalysed by L-ectoine synthase: NF556_12225.

Coenzyme A biosynthesis, pantothenate => CoA (module M00120, complete in this genome)
1. Pantothenate <=> D-4'-Phosphopantothenate. ATP + Pantothenate <=> ADP + D-4'-Phosphopantothenate (R03018, EC 2.7.1.33). Catalysed by type I pantothenate kinase: coaA (NF556_17535).
2. D-4'-Phosphopantothenate <=> (R)-4'-Phosphopantothenoyl-L-cysteine. CTP + D-4'-Phosphopantothenate + L-Cysteine <=> CMP + Diphosphate + (R)-4'-Phosphopantothenoyl-L-cysteine (R04231, EC 6.3.2.5). Catalysed by phosphopantothenoylcysteine decarboxylase / phosphopantothenate---cysteine ligase: NF556_11810.
